AUG15_reduced_model_CF_WT_P4_Bio143 (LewisLabUCSD/iCHO3K): GLYCINE, SERINE, ALANINE AND THREONINE METABOLISM
Organism: an organism or community that the file does not name
16 reactions and 20 genes.

reaction | equation | compartment | EC | gene rule | PMID
ALR: Aldose reductase | h2o + NADP+ + methylglyoxal => 2 H+ + NADPH + pyruvate | cytosol | 1.2.1.19, 1.2.1.23, 1.2.1.49 | Akr1b1 | -
r0160: L-Serine:pyruvate aminotransferase Glycine, serine and threonine metabolism EC:2.6.1.51 | pyruvate + l-serine => l-alanine + hydroxypyruvate | cytosol | - | Agxt | -
BETALDHx: p-cumic alcohol:NAD+ oxidoreductase Glycine, serine and threonine metabolism EC:1.2.1.8 | h2o + NAD+ + betaine aldehyde <=> 2 H+ + NADH + glycine betaine | cytosol | 1.2.1.8 | Aldh7a1 or Aldh9a1 | -
r0553: p-Cumic alcohol:NADP+ oxidoreductase Glycine, serine and threonine metabolism EC:1.2.1.8 | h2o + NADP+ + betaine aldehyde <=> 2 H+ + NADPH + glycine betaine | cytosol | - | Aldh7a1 | -
GHMT2rm: glycine hydroxymethyltransferase, reversible, mitochondrial | 5,6,7,8-tetrahydrofolate + l-serine <=> glycine + h2o + 5,10-methylenetetrahydrofolate | mitochondrion | 2.1.2.1 | Shmt2 or Shmt1 | -
ALASm: 5-aminolevulinate synthase | glycine + H+ + succinyl-coa => CoA + co2 + 5-amino-4-oxopentanoate | mitochondrion | 2.3.1.37 | Alas2 or Alas1 | -
GCCam: glycine-cleavage complex (lipoylprotein), mitochondrial | glycine + H+ + lipoylprotein s2x <=> co2 + s aminomethyldihydrolipoylprotein ch6ns2x | mitochondrion | 1.4.4.2 | Gldc and (Gcsh or LOC100756550) | -
GCCbim: glycine-cleavage complex (lipoylprotein) irreversible, mitochondrial | 5,6,7,8-tetrahydrofolate + s aminomethyldihydrolipoylprotein ch6ns2x => ammonium + 5,10-methylenetetrahydrofolate + dihydrolipolprotein h2s2x | mitochondrion | 2.1.2.10 | Amt and (Gcsh or LOC100756550) | -
GCCcm: glycine-cleavage complex (lipoylprotein), mitochondrial | NAD+ + dihydrolipolprotein h2s2x <=> H+ + NADH + lipoylprotein s2x | mitochondrion | 1.8.1.4 | Dld or LOC100774281 | -
HMR_7703: Glycolate:Oxygen 2-Oxidoreductase | o2 + glycolate c2h3o3 => hydrogen peroxide + glyoxylate | cytosol | - | Hao1 or Hao2 | -
PGCD: phosphoglycerate dehydrogenase | NAD+ + 3-phospho-d-glycerate => H+ + NADH + 3-phosphohydroxypyruvate | cytosol | 1.1.1.95 | Phgdh | -
PSERT: phosphoserine transaminase | l-glutamate(1-) + 3-phosphohydroxypyruvate => 2-oxoglutarate + o-phospho-l-serine | cytosol | 2.6.1.52 | Psat1 | -
PSP_L: phosphoserine phosphatase (L-serine) | h2o + o-phospho-l-serine => phosphate + l-serine | cytosol | 3.1.3.3 | Psph | -
GHMT2r: glycine hydroxymethyltransferase, reversible | l-serine + 5,6,7,8-tetrahydrofolate <=> h2o + glycine + 5,10-methylenetetrahydrofolate | cytosol | 2.1.2.1 | Shmt1 | -
THRA: L-threonine aldolase | l-threonine => glycine + acetaldehyde | cytosol | 4.1.2.48, 4.1.2.5 | LOC100769555 | -
GCC2cm: dihydrolipoamide dehydrogenase | NAD+ + dihydrolipoamide c8h17nos2 <=> H+ + NADH + lipoamide c8h15nos2 | mitochondrion | 1.8.1, 1.8.1.4 | Dld and (Gcsh or LOC100756550) | -